AGORA 1.03 Clostridium acetobutylicum ATCC 824: Reactions with no subsystem
Organism: Clostridium acetobutylicum ATCC 824
6 reactions and 9 genes.

1. ATP synthase (four protons for one ATP)
   ADP [cytosol] + 4 proton [extracellular space] + hydrogenphosphate [cytosol] => ATP [cytosol] + Water [cytosol] + 3 proton [cytosol]
   Genes: 272562.1.peg.2996 and 272562.1.peg.2997 and 272562.1.peg.2998 and 272562.1.peg.2999 and 272562.1.peg.3000 and 272562.1.peg.3001 and 272562.1.peg.3002 and 272562.1.peg.3003

2. hydrogen:ferredoxin oxidoreductase
   Reduced ferredoxin => Oxidized ferredoxin + Hydrogen  (cytosol)

3. NADH dehydrogenase (ubiquinone-8 & 3.5 protons), EC 1.6.5.3
   4.5 proton [cytosol] + Nicotinamide adenine dinucleotide - reduced [cytosol] + Ubiquinone-8 [cytosol] => 3.5 proton [extracellular space] + Nicotinamide adenine dinucleotide [cytosol] + Ubiquinol-8 [cytosol]
   Genes: g.602.peg.3183

4. NADH dehydrogenase (menaquinone-8 & 2 protons), EC 1.6.5.3
   3 proton [cytosol] + Menaquinone 8 [cytosol] + Nicotinamide adenine dinucleotide - reduced [cytosol] => 2 proton [extracellular space] + Menaquinol 8 [cytosol] + Nicotinamide adenine dinucleotide [cytosol]
   Genes: g.602.peg.3183

5. NADH dehydrogenase (demethylmenaquinone-8 & 2.8 protons), EC 1.6.5.3
   2-Demethylmenaquinone 8 [cytosol] + 3.8 proton [cytosol] + Nicotinamide adenine dinucleotide - reduced [cytosol] => 2-Demethylmenaquinol 8 [cytosol] + 2.8 proton [extracellular space] + Nicotinamide adenine dinucleotide [cytosol]
   Genes: g.602.peg.3183

6. biomass028
   0.0079397 10-Formyltetrahydrofolate + 0.0079397 2-Demethylmenaquinone 8 + 0.0079397 5-Methyltetrahydrofolate + 0.0079397 acyl carrier protein + 0.0018061 Peptidoglycan polymer (n subunits) + 0.0079397 Adenosylcobalamin + 0.0018061 Anteisoheptadecanoyllipoteichoic acid (n=24), linked, unsubstituted + 0.0018061 Anteisoheptadecanoyllipoteichoic acid (n=24), linked, N-acetyl-D-glucosamine + 0.0018061 Anteisoheptadecanoyllipoteichoic acid (n=24), linked, D-alanine substituted + 0.0018061 Anteisoheptadecanoyllipoteichoic acid (n=24), linked, glucose substituted + 0.26756 L-alanine + 0.0079397 S-Adenosyl-L-methionine + 0.1934 L-argininium(1+) + 0.14833 L-asparagine + 0.14833 L-aspartate(1-) + 41.2914 ATP + 0.0079397 calcium(2+) + 0.0079397 Chloride + 0.0085871 cardiolipin (tetraoctadecanoyl, n-C18:0) + 0.0085871 cardiolipin (14-methyl-hexadecanoyl, anteiso-C17) + 0.0085871 cardiolipin (15-methyl-hexadecanoyl, iso-C17) + 0.0079397 Coenzyme A + 0.0079397 Co2+ + 0.026124 CTP + 0.0079397 Cu2+ + 0.056954 L-cysteine + 0.018566 dATP + 0.0083123 dCTP + 0.0083123 dGTP + DNA replication + 0.018566 dTTP + 0.0079397 Flavin adenine dinucleotide oxidized + 0.0079397 Fe2+ + 0.0079397 Fe3+ + 0.26101 L-glutamine + 0.26101 L-glutamate(1-) + 0.40933 Glycine + 0.0018061 glycerol teichoic acid (n=45), linked, unsubstituted + 0.0018061 glycerol teichoic acid (n=45), linked, D-ala substituted + 0.0018061 glycerol teichoic acid (n=45), linked, glucose substituted + 0.0079397 Reduced glutathione + 0.042403 GTP + 41.257 proton + 0.081948 L-histidine + 0.0018061 Isoheptadecanoyllipoteichoic acid (n=24), linked, unsubstituted + 0.0018061 Isoheptadecanoyllipoteichoic acid (n=24), linked, N-acetyl-D-glucosamine + 0.0018061 Isoheptadecanoyllipoteichoic acid (n=24), linked, D-alanine substituted + 0.0018061 Isoheptadecanoyllipoteichoic acid (n=24), linked, glucose substituted + 0.27043 L-isoleucine + 0.0079397 potassium + 0.34746 L-leucine + 0.3237 L-lysinium(1+) + 0.1135 L-methionine + 0.0079397 magnesium + 0.0079397 Mn2+ + 0.0079397 Menaquinone 8 + 0.0079397 Nicotinamide adenine dinucleotide + 0.0079397 Nicotinamide adenine dinucleotide phosphate + 0.0085871 phosphatidylethanolamine (dioctadecanoyl, n-C18:0) + 0.0085871 Phosphatidylethanolamine (14-methyl-hexadecanoyl, anteiso-C17) + 0.0085871 Phosphatidylethanolamine (15-methyl-hexadecanoyl, iso-C17) + 0.0085871 Phosphatidylglycerol (dioctadecanoyl, n-C18:0) + 0.0085871 Phosphatidylglycerol (14-methyl-hexadecanoyl, anteiso-C17) + 0.0085871 Phosphatidylglycerol (15-methyl-hexadecanoyl, iso-C17) + 0.17619 L-phenylalanine + 0.0079397 Protoheme + 0.16103 L-proline + Protein biosynthesis + 0.0079397 Putrescine + 0.0079397 Pyridoxal 5-phosphate + 0.0079397 Ubiquinone-8 + 0.0079397 Riboflavin + RNA transcription + 0.21675 L-serine + 0.0079397 Siroheme + 0.0079397 sulfate + 0.0079397 Spermidine + 0.0018061 Stearoyllipoteichoic acid (n=24), linked, unsubstituted + 0.0018061 Stearoyllipoteichoic acid (n=24), linked, N-acetyl-D-glucosamine + 0.0018061 Stearoyllipoteichoic acid (n=24), linked, D-alanine substituted + 0.0018061 Stearoyllipoteichoic acid (n=24), linked, glucose substituted + 0.0018061 minor teichoic acid (acetylgalactosamine glucose phosphate, n=30) + 0.0079397 5,6,7,8-Tetrahydrofolate + 0.0079397 Thiamine diphosphate + 0.18684 L-threonine + 0.054496 L-tryptophan + 0.11104 L-tyrosine + 0.0018061 Undecaprenyl diphosphate + 0.028225 UTP + 0.30772 L-valine + 0.0079397 Zinc => 0.0072242 Peptidoglycan polymer (n-1 subunits) + 41.257 ADP + 0.0079397 apoprotein + Produced biomass + 0.0079397 Cobinamide + 0.0079397 5,6-Dimethylbenzimidazole + 45.354 Water + 41.2491 hydrogenphosphate + 0.1849 Diphosphate  (cytosol)